One subsystem of Lreu_LR6 (Lactobacillus_reuteri_MM41A_GEM), a genome-scale metabolic model of Limosilactobacillus reuteri: 11 reactions and 15 genes.
The model file names no subsystems; reactions are grouped by the subsystem or pathway that their identifiers have in BiGG, VMH, KEGG or MetaCyc, so a group may be only a fragment of its pathway.

- 7,8-Dihydrofolate + NADP+ <=> Folate + H+ + NADPH in the cytosol. dihydrofolate reductase, encoded by DKZ32_07895.
- ATP + Formate + 5,6,7,8-Tetrahydrofolate => 10-Formyltetrahydrofolate + ADP + Phosphate in the cytosol. Formate-tetrahydrofolate ligase (EC 6.3.4.3), encoded by DKZ32_00930.
- H2O + 5,10-Methenyltetrahydrofolate <=> 10-Formyltetrahydrofolate + H+ in the cytosol. Methenyltetrahydrofolate cyclohydrolase (EC 3.5.4.9), encoded by DKZ32_01340.
- Glycine + NAD+ + 5,6,7,8-Tetrahydrofolate => CO2 + 5,10-Methylenetetrahydrofolate + NADH + Ammonium in the cytosol. Glycine Cleavage System (EC 1.4.4.2, 1.8.1.4, 2.1.2.10), encoded by DKZ32_02615 and b2904_missing and b2903_missing and b2905_missing.
- 5,10-Methylenetetrahydrofolate + NADP+ <=> 5,10-Methenyltetrahydrofolate + NADPH in the cytosol. Methylenetetrahydrofolate dehydrogenase (NADP) (EC 1.5.1.5), encoded by DKZ32_01340.
- H2O + 5,10-Methenyltetrahydrofolate => 5-Formyltetrahydrofolate + H+ in the cytosol. Tetrahydrofolate aminomethyltransferase (EC 2.1.2.10), encoded by DKZ32_01120.
- 5-Formyltetrahydrofolate + ATP => ADP + 5,10-Methenyltetrahydrofolate + Phosphate in the cytosol. 5 formyltetrahydrofolate cyclo ligase (EC 6.3.3.2), encoded by DKZ32_06860 or DKZ32_01430.
- 2 Amino 4 hydroxy 6 hydroxymethyl 7 8 dihydropteridine + ATP => 2 Amino 4 hydroxy 6 hydroxymethyl 7 8 dihydropteridine diphosphate + AMP + H+ in the cytosol. 2-amino-4-hydroxy-6-hydroxymethyldihydropteridine diphosphokinase, encoded by DKZ32_01195.
- 2 Amino 4 hydroxy 6 hydroxymethyl 7 8 dihydropteridine diphosphate + 4-Aminobenzoate => Dihydropteroate + Diphosphate in the cytosol. Dihydropteroate synthase (EC 2.5.1.15), encoded by DKZ32_01210.
- ATP + L-Glutamate + 5,6,7,8-Tetrahydrofolate <=> ADP + H+ + Phosphate + Tetrahydrofolyl Glu 2 in the cytosol. TetrahydrofolateL glutamate gamma ligase  ADP forming (EC 6.3.2.17), encoded by (lp_3296_missing or DKZ32_02665) or (LAR_RS06850_missing or DKZ32_02665).
- 2-Amino-4-hydroxy-6-(erythro-1,2,3-trihydroxypropyl)dihydropteridine triphosphate [cytosol] + 2 H2O [cytosol] => Dihydroneopterin [default] + H+ [cytosol] + Phosphate [cytosol] + Diphosphate [cytosol]. Unk 49, no gene assigned.

Genes: DKZ32_07895, DKZ32_01210, DKZ32_06860, DKZ32_01430, DKZ32_00930, DKZ32_02615, b2904_missing, b2903_missing, b2905_missing, DKZ32_01195, DKZ32_01340, DKZ32_01120, lp_3296_missing, DKZ32_02665, LAR_RS06850_missing

Subsystem: Folate Metabolism